AGORA2 Staphylococcus aureus M0660: Fatty acid synthesis
Organism: Staphylococcus aureus M0660
124 reactions and 11 genes.

reaction | equation | compartment | EC | gene rule | PMID
2-methylpropionyl-ACPmalonyl-[acyl-carrier-protein] C-acyltransferase (decarboxylating) | 2-methylpropionyl-ACP,isobutyryl-ACP + H+ + Malonyl-[acyl-carrier protein] → 4-methyl-3-oxo-pentanoyl-ACP + acyl carrier protein + CO2 | cytosol | 2.3.1.41 | B458_RS17275 and B458_RS17280 | -
4-methyl-3-oxo-pentanoyl-ACPNADP+ oxidoreductase | 4-methyl-3-oxo-pentanoyl-ACP + H+ + NADPH ⇌ 4-methyl-3-hydroxy-pentanoyl-ACP + NADP+ | cytosol | 1.1.1.100 | B458_RS08500 | -
3-methylbutanoyl-ACPmalonyl-[acyl-carrier-protein] C-acyltransferase (decarboxylating) | 3-methylbutanoyl-ACP,isovaleryl-ACP + H+ + Malonyl-[acyl-carrier protein] → 5-methyl-3-oxo-hexanoyl-ACP + acyl carrier protein + CO2 | cytosol | 2.3.1.41 | B458_RS17280 and B458_RS17275 | -
5-methyl-3-oxo-hexanoyl-ACPNADP+ oxidoreductase | 5-methyl-3-oxo-hexanoyl-ACP + H+ + NADPH ⇌ 5-methyl-3-hydroxy-hexanoyl-ACP + NADP+ | cytosol | 1.1.1.100 | B458_RS08500 | -
5-methyl-3-hydroxy-hexanoyl-ACP hydro-lyase | 5-methyl-3-hydroxy-hexanoyl-ACP → 5-methyl-trans-hex-2-enoyl-ACP + H2O | cytosol | 4.2.1.59 | - | -
5-methyl-trans-hex-2-enoyl-ACPNAD+ oxidoreductase (A-specific) | 5-methyl-trans-hex-2-enoyl-ACP + H+ + NADH → 5-methyl-hexanoyl-ACP + NAD+ | cytosol | 1.3.1.9 | B458_RS17405 | -
5-methyl-hexanoyl-ACPmalonyl-[acyl-carrier-protein] C-acyltransferase (decarboxylating) | 5-methyl-hexanoyl-ACP + H+ + Malonyl-[acyl-carrier protein] → 7-methyl-3-oxo-octanoyl-ACP + acyl carrier protein + CO2 | cytosol | 2.3.1.41 | B458_RS17280 and B458_RS17275 | -
7-methyl-3-oxo-octanoyl-ACPNADP+ oxidoreductase | 7-methyl-3-oxo-octanoyl-ACP + H+ + NADPH ⇌ 7-methyl-3-hydroxy-octanoyl-ACP + NADP+ | cytosol | 1.1.1.100 | B458_RS08500 | -
7-methyl-3-hydroxy-octanoyl-ACP hydro-lyase | 7-methyl-3-hydroxy-octanoyl-ACP → 7-methyl-trans-oct-2-enoyl-ACP + H2O | cytosol | 4.2.1.59 | - | -
7-methyl-trans-oct-2-enoyl-ACPNAD+ oxidoreductase (A-specific) | 7-methyl-trans-oct-2-enoyl-ACP + H+ + NADH → 7-methyl-octanoyl-ACP + NAD+ | cytosol | 1.3.1.9 | B458_RS17405 | -
7-methyl-octanoyl-ACPmalonyl-[acyl-carrier-protein] C-acyltransferase (decarboxylating) | 7-methyl-octanoyl-ACP + H+ + Malonyl-[acyl-carrier protein] → 9-methyl-3-oxo-decanoyl-ACP + acyl carrier protein + CO2 | cytosol | 2.3.1.41 | B458_RS17275 and B458_RS17280 | -
9-methyl-3-oxo-decanoyl-ACPNADP+ oxidoreductase | 9-methyl-3-oxo-decanoyl-ACP + H+ + NADPH ⇌ 9-methyl-3-hydroxy-decanoyl-ACP + NADP+ | cytosol | 1.1.1.100 | B458_RS08500 | -
9-methyl-3-hydroxy-decanoyl-ACP hydro-lyase | 9-methyl-3-hydroxy-decanoyl-ACP → 9-methyl-trans-dec-2-enoyl-ACP + H2O | cytosol | 4.2.1.59 | - | -
9-methyl-trans-dec-2-enoyl-ACPNAD+ oxidoreductase (A-specific) | 9-methyl-trans-dec-2-enoyl-ACP + H+ + NADH → 9-methyl-decanoyl-ACP + NAD+ | cytosol | 1.3.1.9 | B458_RS17405 | -
9-methyl-decanoyl-ACPmalonyl-[acyl-carrier-protein] C-acyltransferase (decarboxylating) | 9-methyl-decanoyl-ACP + H+ + Malonyl-[acyl-carrier protein] → 11-methyl-3-oxo-dodecanoyl-ACP + acyl carrier protein + CO2 | cytosol | 2.3.1.41 | B458_RS17275 and B458_RS17280 | -
11-methyl-3-oxo-dodecanoyl-ACPNADP+ oxidoreductase | 11-methyl-3-oxo-dodecanoyl-ACP + H+ + NADPH ⇌ 11-methyl-3-hydroxy-dodecanoyl-ACP + NADP+ | cytosol | 1.1.1.100 | B458_RS08500 | -
11-methyl-3-hydroxy-dodecanoyl-ACP hydro-lyase | 11-methyl-3-hydroxy-dodecanoyl-ACP → 11-methyl-trans-dodec-2-enoyl-ACP + H2O | cytosol | 4.2.1.59 | - | -
11-methyl-trans-dodec-2-enoyl-ACPNAD+ oxidoreductase (A-specific) | 11-methyl-trans-dodec-2-enoyl-ACP + H+ + NADH → 11-methyl-dodecanoyl-ACP + NAD+ | cytosol | 1.3.1.9 | B458_RS17405 | -
11-methyl-dodecanoyl-ACPmalonyl-[acyl-carrier-protein] C-acyltransferase (decarboxylating) | 11-methyl-dodecanoyl-ACP + H+ + Malonyl-[acyl-carrier protein] → 13-methyl-3-oxo-tetra-decanoyl-ACP + acyl carrier protein + CO2 | cytosol | 2.3.1.41 | B458_RS17275 and B458_RS17280 | -
13-methyl-3-oxo-tetra-decanoyl-ACPNADP+ oxidoreductase | 13-methyl-3-oxo-tetra-decanoyl-ACP + H+ + NADPH ⇌ 13-methyl-3-hydroxy-tetra-decanoyl-ACP + NADP+ | cytosol | 1.1.1.100 | B458_RS08500 | -
13-methyl-3-hydroxy-tetra-decanoyl-ACP hydro-lyase | 13-methyl-3-hydroxy-tetra-decanoyl-ACP → 13-methyl-trans-tetra-dec-2-enoyl-ACP + H2O | cytosol | 4.2.1.59 | - | -
13-methyl-trans-tetra-dec-2-enoyl-ACPNAD+ oxidoreductase (A-specific) | 13-methyl-trans-tetra-dec-2-enoyl-ACP + H+ + NADH → 13-methyl-tetra-decanoyl-ACP + NAD+ | cytosol | 1.3.1.9 | B458_RS17405 | -
13-methyl-tetra-decanoyl-ACPmalonyl-[acyl-carrier-protein] C-acyltransferase (decarboxylating) | 13-methyl-tetra-decanoyl-ACP + H+ + Malonyl-[acyl-carrier protein] → 15-methyl-3-oxo-hexa-decanoyl-ACP + acyl carrier protein + CO2 | cytosol | 2.3.1.41 | B458_RS17275 and B458_RS17280 | -
15-methyl-3-oxo-hexa-decanoyl-ACPNADP+ oxidoreductase | 15-methyl-3-oxo-hexa-decanoyl-ACP + H+ + NADPH ⇌ 15-methyl-3-hydroxy-hexa-decanoyl-ACP + NADP+ | cytosol | 1.1.1.100 | B458_RS08500 | -
15-methyl-3-hydroxy-hexa-decanoyl-ACP hydro-lyase | 15-methyl-3-hydroxy-hexa-decanoyl-ACP → 15-methyl-trans-hexa-dec-2-enoyl-ACP + H2O | cytosol | 4.2.1.59 | - | -
15-methyl-trans-hexa-dec-2-enoyl-ACPNAD+ oxidoreductase (A-specific) | 15-methyl-trans-hexa-dec-2-enoyl-ACP + H+ + NADH → 15-methyl-hexa-decanoyl-ACP + NAD+ | cytosol | 1.3.1.9 | B458_RS17405 | -
4-methyl-3-oxo-hexanoyl-ACPmalonyl-[acyl-carrier-protein] C-acyltransferase (decarboxylating) | 2-methylbutanoyl-ACP,2-methylbutyryl-ACP + H+ + Malonyl-[acyl-carrier protein] → 4-methyl-3-oxo-hexanoyl-ACP + acyl carrier protein + CO2 | cytosol | 2.3.1.41 | B458_RS17275 and B458_RS17280 | -
4-methyl-3-oxo-hexanoyl-ACPNADP+ oxidoreductase | 4-methyl-3-oxo-hexanoyl-ACP + H+ + NADPH ⇌ 4-methyl-3-hydroxy-hexanoyl-ACP + NADP+ | cytosol | 1.1.1.100 | B458_RS08500 | -
4-methyl-3-hydroxy-hexanoyl-ACP hydro-lyase | 4-methyl-3-hydroxy-hexanoyl-ACP → 4-methyl-trans-hex-2-enoyl-ACP + H2O | cytosol | 4.2.1.59 | - | -
4-methyl-trans-hex-2-enoyl-ACPNAD+ oxidoreductase (A-specific) | 4-methyl-trans-hex-2-enoyl-ACP + H+ + NADH → 4-methyl-hexanoyl-ACP + NAD+ | cytosol | 1.3.1.9 | B458_RS17405 | -
4-methyl-hexanoyl-ACPmalonyl-[acyl-carrier-protein] C-acyltransferase (decarboxylating) | 4-methyl-hexanoyl-ACP + H+ + Malonyl-[acyl-carrier protein] → 6-methyl-3-oxo-octanoyl-ACP + acyl carrier protein + CO2 | cytosol | 2.3.1.41 | B458_RS17275 and B458_RS17280 | -
6-methyl-3-oxo-octanoyl-ACPNADP+ oxidoreductase | 6-methyl-3-oxo-octanoyl-ACP + H+ + NADPH ⇌ 6-methyl-3-hydroxy-octanoyl-ACP + NADP+ | cytosol | 1.1.1.100 | B458_RS08500 | -
6-methyl-3-hydroxy-octanoyl-ACP hydro-lyase | 6-methyl-3-hydroxy-octanoyl-ACP → 6-methyl-trans-oct-2-enoyl-ACP + H2O | cytosol | 4.2.1.59 | - | -
6-methyl-trans-oct-2-enoyl-ACPNAD+ oxidoreductase (A-specific) | 6-methyl-trans-oct-2-enoyl-ACP + H+ + NADH → 6-methyl-octanoyl-ACP + NAD+ | cytosol | 1.3.1.9 | B458_RS17405 | -
6-methyl-octanoyl-ACPmalonyl-[acyl-carrier-protein] C-acyltransferase (decarboxylating) | 6-methyl-octanoyl-ACP + H+ + Malonyl-[acyl-carrier protein] → 8-methyl-3-oxo-decanoyl-ACP + acyl carrier protein + CO2 | cytosol | 2.3.1.41 | B458_RS17280 and B458_RS17275 | -
8-methyl-3-oxo-decanoyl-ACPNADP+ oxidoreductase | 8-methyl-3-oxo-decanoyl-ACP + H+ + NADPH ⇌ 8-methyl-3-hydroxy-decanoyl-ACP + NADP+ | cytosol | 1.1.1.100 | B458_RS08500 | -
8-methyl-3-hydroxy-decanoyl-ACP hydro-lyase | 8-methyl-3-hydroxy-decanoyl-ACP → 8-methyl-trans-dec-2-enoyl-ACP + H2O | cytosol | 4.2.1.59 | - | -
8-methyl-trans-dec-2-enoyl-ACPNAD+ oxidoreductase (A-specific) | 8-methyl-trans-dec-2-enoyl-ACP + H+ + NADH → 8-methyl-decanoyl-ACP + NAD+ | cytosol | 1.3.1.9 | B458_RS17405 | -
8-methyl-decanoyl-ACPmalonyl-[acyl-carrier-protein] C-acyltransferase (decarboxylating) | 8-methyl-decanoyl-ACP + H+ + Malonyl-[acyl-carrier protein] → 10-methyl-3-oxo-dodecanoyl-ACP + acyl carrier protein + CO2 | cytosol | 2.3.1.41 | B458_RS17275 and B458_RS17280 | -
10-methyl-3-oxo-dodecanoyl-ACPNADP+ oxidoreductase | 10-methyl-3-oxo-dodecanoyl-ACP + H+ + NADPH ⇌ 10-methyl-3-hydroxy-dodecanoyl-ACP + NADP+ | cytosol | 1.1.1.100 | B458_RS08500 | -
10-methyl-3-hydroxy-dodecanoyl-ACP hydro-lyase | 10-methyl-3-hydroxy-dodecanoyl-ACP → 10-methyl-trans-dodec-2-enoyl-ACP + H2O | cytosol | 4.2.1.59 | - | -
10-methyl-trans-dodec-2-enoyl-ACPNAD+ oxidoreductase (A-specific) | 10-methyl-trans-dodec-2-enoyl-ACP + H+ + NADH → 10-methyl-dodecanoyl-ACP + NAD+ | cytosol | 1.3.1.9 | B458_RS17405 | -
10-methyl-dodecanoyl-ACPmalonyl-[acyl-carrier-protein] C-acyltransferase (decarboxylating) | 10-methyl-dodecanoyl-ACP + H+ + Malonyl-[acyl-carrier protein] → 12-methyl-3-oxo-tetra-decanoyl-ACP + acyl carrier protein + CO2 | cytosol | 2.3.1.41 | B458_RS17280 and B458_RS17275 | -
12-methyl-3-oxo-tetra-decanoyl-ACPNADP+ oxidoreductase | 12-methyl-3-oxo-tetra-decanoyl-ACP + H+ + NADPH ⇌ 12-methyl-3-hydroxy-tetra-decanoyl-ACP + NADP+ | cytosol | 1.1.1.100 | B458_RS08500 | -
12-methyl-3-hydroxy-tetra-decanoyl-ACP hydro-lyase | 12-methyl-3-hydroxy-tetra-decanoyl-ACP → 12-methyl-trans-tetra-dec-2-enoyl-ACP + H2O | cytosol | 4.2.1.59 | - | -
12-methyl-trans-tetra-dec-2-enoyl-ACPNAD+ oxidoreductase (A-specific) | 12-methyl-trans-tetra-dec-2-enoyl-ACP + H+ + NADH → 12-methyl-tetra-decanoyl-ACP + NAD+ | cytosol | 1.3.1.9 | B458_RS17405 | -
12-methyl-tetra-decanoyl-ACPmalonyl-[acyl-carrier-protein] C-acyltransferase (decarboxylating) | 12-methyl-tetra-decanoyl-ACP + H+ + Malonyl-[acyl-carrier protein] → 14-methyl-3-oxo-hexa-decanoyl-ACP + acyl carrier protein + CO2 | cytosol | 2.3.1.41 | B458_RS17275 and B458_RS17280 | -
14-methyl-3-oxo-hexa-decanoyl-ACPNADP+ oxidoreductase | 14-methyl-3-oxo-hexa-decanoyl-ACP + H+ + NADPH ⇌ 14-methyl-3-hydroxy-hexa-decanoyl-ACP + NADP+ | cytosol | 1.1.1.100 | B458_RS08500 | -
14-methyl-3-hydroxy-hexa-decanoyl-ACP hydro-lyase | 14-methyl-3-hydroxy-hexa-decanoyl-ACP → 14-methyl-trans-hexa-dec-2-enoyl-ACP + H2O | cytosol | 4.2.1.59 | - | -
14-methyl-trans-hexa-dec-2-enoyl-ACPNAD+ oxidoreductase (A-specific) | 14-methyl-trans-hexa-dec-2-enoyl-ACP + H+ + NADH → 14-methyl-hexa-decanoyl-ACP + NAD+ | cytosol | 1.3.1.9 | B458_RS17405 | -
acyl-CoA dehydrogenase (octanoyl-CoA), reversed | H+ + NADH + trans-Oct-2-enoyl-CoA → NAD+ + Octanoyl-CoA (n-C8:0CoA) | cytosol | 1.3.8.7, 1.3.8.8 | B458_RS07625 or B458_RS04715 | -
acyl-CoA dehydrogenase (decanoyl-CoA), reversed | trans-Dec-2-enoyl-CoA + H+ + NADH → Decanoyl-CoA (n-C10:0CoA) + NAD+ | cytosol | 1.3.8.7, 1.3.8.8 | B458_RS07625 or B458_RS04715 | -
acyl-CoA dehydrogenase (dodecanoyl-CoA), reversed | trans-Dodec-2-enoyl-CoA + H+ + NADH → Dodecanoyl-CoA (n-C12:0CoA) + NAD+ | cytosol | 1.3.8.7, 1.3.8.8 | B458_RS07625 or B458_RS04715 | -
acyl-CoA dehydrogenase (tetradecanoyl-CoA), reversed | H+ + NADH + trans-Tetradec-2-enoyl-CoA → NAD+ + Tetradecanoyl-CoA (n-C14:0CoA) | cytosol | 1.3.8.7, 1.3.8.8 | B458_RS07625 or B458_RS04715 | -
acyl-CoA dehydrogenase (hexadecanoyl-CoA), irreversible | H+ + trans-Hexadec-2-enoyl-CoA + NADH → NAD+ + Palmitoyl-CoA (n-C16:0CoA) | cytosol | 1.3.8.7, 1.3.8.8 | B458_RS04715 or B458_RS07625 | -
10-methyl-trans-undec-2-enoyl-ACPNAD+ oxidoreductase (A-specific) | 10-methyl-trans-undec-2-enoyl-ACP + H+ + NADH → 10-methyl-undecanoyl-ACP + NAD+ | cytosol | 1.3.1.9 | B458_RS17405 | -
10-methyl-undecanoyl-ACPmalonyl-[acyl-carrier-protein] C-acyltransferase (decarboxylating) | 10-methyl-undecanoyl-ACP + H+ + Malonyl-[acyl-carrier protein] → 12-methyl-3-oxo-tridecanoyl-ACP + acyl carrier protein + CO2 | cytosol | 2.3.1.41 | B458_RS17275 and B458_RS17280 | -
12-methyl-3-oxo-tridecanoyl-ACPNADP+ oxidoreductase | 12-methyl-3-oxo-tridecanoyl-ACP + H+ + NADPH ⇌ 12-methyl-3-hydroxy-tridecanoyl-ACP + NADP+ | cytosol | 1.1.1.100 | B458_RS08500 | -
12-methyl-trans-tridec-2-enoyl-ACPNAD+ oxidoreductase (A-specific) | 12-methyl-trans-tridec-2-enoyl-ACP + H+ + NADH → 12-methyl-tridecanoyl-ACP + NAD+ | cytosol | 1.3.1.9 | B458_RS17405 | -
12-methyl-tridecanoyl-ACPmalonyl-[acyl-carrier-protein] C-acyltransferase (decarboxylating) | 12-methyl-tridecanoyl-ACP + H+ + Malonyl-[acyl-carrier protein] → 14-methyl-3-oxo-pentadecanoyl-ACP + acyl carrier protein + CO2 | cytosol | 2.3.1.41 | B458_RS17275 and B458_RS17280 | -
14-methyl-3-oxo-pentadecanoyl-ACPNADP+ oxidoreductase | 14-methyl-3-oxo-pentadecanoyl-ACP + H+ + NADPH ⇌ 14-methyl-3-hydroxy-pentadecanoyl-ACP + NADP+ | cytosol | 1.1.1.100 | B458_RS08500 | -
14-methyl-trans-pentadec-2-enoyl-ACPNAD+ oxidoreductase (A-specific) | 14-methyl-trans-pentadec-2-enoyl-ACP + H+ + NADH → 14-methyl-pentadecanoyl-ACP + NAD+ | cytosol | 1.3.1.9 | B458_RS17405 | -
4-methyl-trans-pent-2-enoyl-ACPNAD+ oxidoreductase (A-specific) | 4-methyl-trans-pent-2-enoyl-ACP + H+ + NADH → 4-methyl-pentanoyl-ACP + NAD+ | cytosol | 1.3.1.9 | B458_RS17405 | -
4-methyl-pentanoyl-ACPmalonyl-[acyl-carrier-protein] C-acyltransferase (decarboxylating) | 4-methyl-pentanoyl-ACP + H+ + Malonyl-[acyl-carrier protein] → 6-methyl-3-oxo-heptanoyl-ACP + acyl carrier protein + CO2 | cytosol | 2.3.1.41 | B458_RS17275 and B458_RS17280 | -
6-methyl-3-oxo-heptanoyl-ACPNADP+ oxidoreductase | 6-methyl-3-oxo-heptanoyl-ACP + H+ + NADPH ⇌ 6-methyl-3-hydroxy-heptanoyl-ACP + NADP+ | cytosol | 1.1.1.100 | B458_RS08500 | -
6-methyl-trans-hept-2-enoyl-ACPNAD+ oxidoreductase (A-specific) | 6-methyl-trans-hept-2-enoyl-ACP + H+ + NADH → 6-methyl-heptanoyl-ACP + NAD+ | cytosol | 1.3.1.9 | B458_RS17405 | -
6-methyl-heptanoyl-ACPmalonyl-[acyl-carrier-protein] C-acyltransferase (decarboxylating) | 6-methyl-heptanoyl-ACP + H+ + Malonyl-[acyl-carrier protein] → 8-methyl-3-oxo-nonanoyl-ACP + acyl carrier protein + CO2 | cytosol | 2.3.1.41 | B458_RS17280 and B458_RS17275 | -
8-methyl-3-oxo-nonanoyl-ACPNADP+ oxidoreductase | 8-methyl-3-oxo-nonanoyl-ACP + H+ + NADPH ⇌ 8-methyl-3-hydroxy-nonanoyl-ACP + NADP+ | cytosol | 1.1.1.100 | B458_RS08500 | -
8-methyl-trans-non-2-enoyl-ACPNAD+ oxidoreductase (A-specific) | 8-methyl-trans-non-2-enoyl-ACP + H+ + NADH → 8-methyl-nonanoyl-ACP + NAD+ | cytosol | 1.3.1.9 | B458_RS17405 | -
8-methyl-nonanoyl-ACPmalonyl-[acyl-carrier-protein] C-acyltransferase (decarboxylating) | 8-methyl-nonanoyl-ACP + H+ + Malonyl-[acyl-carrier protein] → 10-methyl-3-oxo-undecanoyl-ACP + acyl carrier protein + CO2 | cytosol | 2.3.1.41 | B458_RS17275 and B458_RS17280 | -
10-methyl-3-oxo-undecanoyl-ACPNADP+ oxidoreductase | 10-methyl-3-oxo-undecanoyl-ACP + H+ + NADPH ⇌ 10-methyl-3-hydroxy-undecanoyl-ACP + NADP+ | cytosol | 1.1.1.100 | B458_RS08500 | -
2-Methylprop-2-enoyl-CoA (2-Methylbut-2-enoyl-CoA) | 2-methylcrotonoyl-CoA(4-) + H2O ⇌ (2S,3S)-3-hydroxy-2-methylbutanoyl-CoA(4-) | cytosol | 4.2.1.17 | B458_RS07905 | -
3-hydroxyacyl-CoA dehydrogenase (2-Methylacetoacetyl-CoA) | (2S,3S)-3-hydroxy-2-methylbutanoyl-CoA(4-) + NAD+ ⇌ 2-methylacetoacetyl-CoA(4-) + H+ + NADH | cytosol | 1.1.1.35 | (B458_RS07905 or B458_RS05020) and B458_RS07905 | -
Fatty-Acid- Coenzyme A Ligase (Tetradecanoate) | ATP + CoA + tetradecanoate (n-C14:0) → AMP + Diphosphate + Tetradecanoyl-CoA (n-C14:0CoA) | cytosol | 6.2.1.3 | B458_RS15315 or B458_RS07915 or B458_RS07645 | -
C160 Fatty Acid Activation | ATP + CoA + Hexadecanoate (n-C16:0) → AMP + Palmitoyl-CoA (n-C16:0CoA) + Diphosphate | cytosol | 6.2.1.3 | B458_RS15315 or B458_RS07915 or B458_RS07645 | -
Fatty-Acid- Coenzyme A Ligase (Hexadecenoate) | ATP + CoA + Hexadecenoate (n-C16:1) ⇌ AMP + Hexadecenoyl-CoA (n-C16:1CoA) + Diphosphate | cytosol | - | B458_RS07915 or B458_RS07645 or B458_RS15315 | -
C180 Fatty Acid Activation | ATP + CoA + octadecanoate (n-C18:0) → AMP + Diphosphate + Stearoyl-CoA (n-C18:0CoA) | cytosol | 6.2.1.3 | B458_RS15315 or B458_RS07915 or B458_RS07645 | -
C181 Fatty Acid Activation | ATP + CoA + octadecenoate (n-C18:1) → AMP + Octadecenoyl-CoA (n-C18:1CoA) + Diphosphate | cytosol | 6.2.1.3 | B458_RS15315 or B458_RS07645 or B458_RS07915 | -
fatty-acid--CoA ligase (ANTEISO15) | ATP + CoA + Fatty acid (Anteiso-C15:0) ⇌ fa4coa,Anteiso-C15:0 CoA Anteisopentadecanoyl-CoA + AMP + Diphosphate | cytosol | 6.2.1.3 | B458_RS15315 or B458_RS07645 or B458_RS07915 | -
fatty-acid--CoA ligase (ANTEISO17) | ATP + CoA + Fatty acid (Anteiso-C17:0) ⇌ fa12coa,Anteiso-C17:0 CoA Anteisoheptadecanoyl-CoA + AMP + Diphosphate | cytosol | 6.2.1.3 | B458_RS15315 or B458_RS07645 or B458_RS07915 | -
fatty-acid--CoA ligase (ISO14) | ATP + CoA + Fatty acid (Iso-C14:0) ⇌ AMP + fa1coa,Iso-C14:0 CoA Isotetradecanoyl-CoA + Diphosphate | cytosol | 6.2.1.3 | B458_RS07645 or B458_RS07915 or B458_RS15315 | -
fatty-acid--CoA ligase (ISO15) | ATP + CoA + Fatty acid (Iso-C15:0) ⇌ AMP + fa3coa,Iso-C15:0 CoA Isopentadecanoyl-CoA + Diphosphate | cytosol | 6.2.1.3 | B458_RS15315 or B458_RS07915 or B458_RS07645 | -
fatty-acid--CoA ligase (ISO16) | ATP + CoA + Fatty acid (iso-C16:0) ⇌ AMP + fa6coa,Iso-C16:0 CoA Isohexadecanoyl-CoA + Diphosphate | cytosol | 6.2.1.3 | B458_RS07915 or B458_RS07645 or B458_RS15315 | -
fatty-acid--CoA ligase (ISO17) | ATP + CoA + Fatty acid (Iso-C17:0) ⇌ AMP + fa11coa, Iso-C17:0 CoA Isoheptadecanoyl-CoA + Diphosphate | cytosol | 6.2.1.3 | B458_RS15315 or B458_RS07645 or B458_RS07915 | -
3-hydroxyacyl-CoA dehydrogenase (acetoacetyl-CoA) | Acetoacetyl-CoA + H+ + NADH ⇌ (S)-3-hydroxybutanoyl-CoA(4-) + NAD+ | cytosol | 1.1.1.35 | (B458_RS07905 or B458_RS05020) and B458_RS07905 | -
3-hydroxyacyl-CoA dehydrogenase (3-oxohexanoyl-CoA) | 3-Oxohexanoyl-CoA + H+ + NADH ⇌ (S)-3-Hydroxyhexanoyl-CoA + NAD+ | cytosol | 1.1.1.35 | B458_RS07905 and (B458_RS05020 or B458_RS07905) | -
3-hydroxyacyl-CoA dehydrogenase (3-oxooctanoyl-CoA) | 3-Oxooctanoyl-CoA + H+ + NADH ⇌ (S)-3-Hydroxyoctanoyl-CoA + NAD+ | cytosol | 1.1.1.35 | (B458_RS07905 or B458_RS05020) and B458_RS07905 | -
3-hydroxyacyl-CoA dehydrogenase (3-oxodecanoyl-CoA) | 3-Oxodecanoyl-CoA + H+ + NADH ⇌ (S)-3-Hydroxydecanoyl-CoA + NAD+ | cytosol | 1.1.1.35 | (B458_RS05020 or B458_RS07905) and B458_RS07905 | -
3-hydroxyacyl-CoA dehydrogenase (3-oxododecanoyl-CoA) | 3-Oxododecanoyl-CoA + H+ + NADH ⇌ (S)-3-Hydroxydodecanoyl-CoA + NAD+ | cytosol | 1.1.1.35 | B458_RS07905 and (B458_RS07905 or B458_RS05020) | -
3-hydroxyacyl-CoA dehydrogenase (3-oxotetradecanoyl-CoA) | 3-Oxotetradecanoyl-CoA + H+ + NADH ⇌ (S)-3-Hydroxytetradecanoyl-CoA + NAD+ | cytosol | 1.1.1.35 | (B458_RS07905 or B458_RS05020) and B458_RS07905 | -
3-hydroxyacyl-CoA dehydrogenase (3-oxohexadecanoyl-CoA) | 3-oxopalmitoyl-CoA(4-) + H+ + NADH ⇌ (S)-3-Hydroxyhexadecanoyl-CoA + NAD+ | cytosol | 1.1.1.35 | B458_RS07905 and (B458_RS05020 or B458_RS07905) | -
3-hydroxyadipyl-CoA dehydrogenase (NADH) | (3S)-3-Hydroxyadipyl-CoA + NAD+ → H+ + NADH + 3-Oxoadipyl-CoA | cytosol | 1.1.1.35 | B458_RS07905 and (B458_RS05020 or B458_RS07905) | -
beta-ketoacyl-ACP synthase | Acetyl-ACP + H+ + Malonyl-[acyl-carrier protein] → acyl carrier protein + Acetoacetyl-ACP + CO2 | cytosol | 2.3.1.41 | B458_RS17280 and B458_RS17275 | -
3-oxoacyl-[acyl-carrier-protein] reductase (n-C4:0) | Acetoacetyl-ACP + H+ + NADPH ⇌ (3R)-3-Hydroxyacyl-[acyl-carrier protein] + NADP+ | cytosol | 1.1.1.100 | B458_RS08500 | -
3-hydroxyacyl-[acyl-carrier-protein] dehydratase (n-C4:0) | (3R)-3-Hydroxyacyl-[acyl-carrier protein] → But-2-enoyl-[acyl-carrier protein] + H2O | cytosol | 4.2.1.59 | - | -
enoyl-[acyl-carrier-protein] reductase (NADH) (n-C4:0) | But-2-enoyl-[acyl-carrier protein] + H+ + NADH → Butyryl-ACP (n-C4:0ACP) + NAD+ | cytosol | 1.3.1.9 | B458_RS17405 | -
3-oxoacyl-[acyl-carrier-protein] synthase (n-C6:0) | Butyryl-ACP (n-C4:0ACP) + H+ + Malonyl-[acyl-carrier protein] → 3-Oxohexanoyl-[acyl-carrier protein] + acyl carrier protein + CO2 | cytosol | 2.3.1.41 | B458_RS17280 and B458_RS17275 | -
3-oxoacyl-[acyl-carrier-protein] reductase (n-C6:0) | 3-Oxohexanoyl-[acyl-carrier protein] + H+ + NADPH ⇌ (R)-3-Hydroxyhexanoyl-[acyl-carrier protein] + NADP+ | cytosol | 1.1.1.100 | B458_RS08500 | -
3-hydroxyacyl-[acyl-carrier-protein] dehydratase (n-C6:0) | (R)-3-Hydroxyhexanoyl-[acyl-carrier protein] → H2O + trans-Hex-2-enoyl-[acyl-carrier protein] | cytosol | 4.2.1.59 | - | -
enoyl-[acyl-carrier-protein] reductase (NADH) (n-C6:0) | H+ + NADH + trans-Hex-2-enoyl-[acyl-carrier protein] → Hexanoyl-ACP (n-C6:0ACP) + NAD+ | cytosol | 1.3.1.9 | B458_RS17405 | -
3-oxoacyl-[acyl-carrier-protein] synthase (n-C8:0) | H+ + Hexanoyl-ACP (n-C6:0ACP) + Malonyl-[acyl-carrier protein] → 3-Oxooctanoyl-[acyl-carrier protein] + acyl carrier protein + CO2 | cytosol | 2.3.1.41 | B458_RS17280 and B458_RS17275 | -
3-oxoacyl-[acyl-carrier-protein] reductase (n-C8:0) | 3-Oxooctanoyl-[acyl-carrier protein] + H+ + NADPH ⇌ (R)-3-Hydroxyoctanoyl-[acyl-carrier protein] + NADP+ | cytosol | 1.1.1.100 | B458_RS08500 | -
3-hydroxyacyl-[acyl-carrier-protein] dehydratase (n-C8:0) | (R)-3-Hydroxyoctanoyl-[acyl-carrier protein] → H2O + trans-Oct-2-enoyl-[acyl-carrier protein] | cytosol | 4.2.1.59 | - | -
enoyl-[acyl-carrier-protein] reductase (NADH) (n-C8:0) | H+ + NADH + trans-Oct-2-enoyl-[acyl-carrier protein] → NAD+ + Octanoyl-ACP (n-C8:0ACP) | cytosol | 1.3.1.9 | B458_RS17405 | -
3-oxoacyl-[acyl-carrier-protein] synthase (n-C10:0) | H+ + Malonyl-[acyl-carrier protein] + Octanoyl-ACP (n-C8:0ACP) → 3-Oxodecanoyl-[acyl-carrier protein] + acyl carrier protein + CO2 | cytosol | 2.3.1.41 | B458_RS17280 and B458_RS17275 | -
3-oxoacyl-[acyl-carrier-protein] reductase (n-C10:0) | 3-Oxodecanoyl-[acyl-carrier protein] + H+ + NADPH ⇌ (R)-3-Hydroxydecanoyl-[acyl-carrier protein] + NADP+ | cytosol | 1.1.1.100 | B458_RS08500 | -
3-hydroxyacyl-[acyl-carrier-protein] dehydratase (n-C10:0) | (R)-3-Hydroxydecanoyl-[acyl-carrier protein] → H2O + trans-Dec-2-enoyl-[acyl-carrier protein] | cytosol | 4.2.1.59 | - | -
enoyl-[acyl-carrier-protein] reductase (NADH) (n-C10:0) | H+ + NADH + trans-Dec-2-enoyl-[acyl-carrier protein] → Decanoyl-ACP (n-C10:0ACP) + NAD+ | cytosol | 1.3.1.9 | B458_RS17405 | -
3-oxoacyl-[acyl-carrier-protein] synthase (n-C12:0) | Decanoyl-ACP (n-C10:0ACP) + H+ + Malonyl-[acyl-carrier protein] → 3-Oxododecanoyl-[acyl-carrier protein] + acyl carrier protein + CO2 | cytosol | 2.3.1.41 | B458_RS17275 and B458_RS17280 | -
3-oxoacyl-[acyl-carrier-protein] reductase (n-C12:0) | 3-Oxododecanoyl-[acyl-carrier protein] + H+ + NADPH ⇌ (R)-3-Hydroxydodecanoyl-[acyl-carrier protein] + NADP+ | cytosol | 1.1.1.100 | B458_RS08500 | -
3-hydroxyacyl-[acyl-carrier-protein] dehydratase (n-C12:0) | (R)-3-Hydroxydodecanoyl-[acyl-carrier protein] → H2O + trans-Dodec-2-enoyl-[acyl-carrier protein] | cytosol | 4.2.1.59 | - | -
enoyl-[acyl-carrier-protein] reductase (NADH) (n-C12:0) | H+ + NADH + trans-Dodec-2-enoyl-[acyl-carrier protein] → Dodecanoyl-ACP (n-C12:0ACP) + NAD+ | cytosol | 1.3.1.9 | B458_RS17405 | -
3-oxoacyl-[acyl-carrier-protein] synthase (n-C14:0) | Dodecanoyl-ACP (n-C12:0ACP) + H+ + Malonyl-[acyl-carrier protein] → 3-Oxotetradecanoyl-[acyl-carrier protein] + acyl carrier protein + CO2 | cytosol | 2.3.1.41 | B458_RS17280 and B458_RS17275 | -
3-oxoacyl-[acyl-carrier-protein] reductase (n-C14:0) | 3-Oxotetradecanoyl-[acyl-carrier protein] + H+ + NADPH ⇌ (R)-3-Hydroxytetradecanoyl-[acyl-carrier protein] + NADP+ | cytosol | 1.1.1.100 | B458_RS08500 | -
3-hydroxyacyl-[acyl-carrier-protein] dehydratase (n-C14:0) | (R)-3-Hydroxytetradecanoyl-[acyl-carrier protein] → H2O + trans-Tetradec-2-enoyl-[acyl-carrier protein] | cytosol | 4.2.1.59 | - | -
enoyl-[acyl-carrier-protein] reductase (NADH) (n-C14:0) | H+ + NADH + trans-Tetradec-2-enoyl-[acyl-carrier protein] → Myristoyl-ACP (n-C14:0ACP) + NAD+ | cytosol | 1.3.1.9 | B458_RS17405 | -
3-oxoacyl-[acyl-carrier-protein] synthase (n-C16:0) | H+ + Malonyl-[acyl-carrier protein] + Myristoyl-ACP (n-C14:0ACP) → 3-Oxohexadecanoyl-[acyl-carrier protein] + acyl carrier protein + CO2 | cytosol | 2.3.1.41 | B458_RS17280 and B458_RS17275 | -
3-oxoacyl-[acyl-carrier-protein] reductase (n-C16:0) | 3-Oxohexadecanoyl-[acyl-carrier protein] + H+ + NADPH ⇌ R-3-hydroxypalmitoyl-[acyl-carrier protein] + NADP+ | cytosol | 1.1.1.100 | B458_RS08500 | -
3-hydroxyacyl-[acyl-carrier-protein] dehydratase (n-C16:0) | R-3-hydroxypalmitoyl-[acyl-carrier protein] → H2O + trans-Hexadec-2-enoyl-[acyl-carrier protein] | cytosol | 4.2.1.59 | - | -
enoyl-[acyl-carrier-protein] reductase (NADH) (n-C16:0) | H+ + NADH + trans-Hexadec-2-enoyl-[acyl-carrier protein] → NAD+ + Palmitoyl-ACP (n-C16:0ACP) | cytosol | 1.3.1.9 | B458_RS17405 | -
3-oxoacyl-[acyl-carrier-protein] synthase (n-C18:0) | H+ + Malonyl-[acyl-carrier protein] + Palmitoyl-ACP (n-C16:0ACP) → 3-Oxooctadecanoyl-[acyl-carrier protein] + acyl carrier protein + CO2 | cytosol | 2.3.1.41 | B458_RS17275 and B458_RS17280 | -
3-oxoacyl-[acyl-carrier-protein] reductase (n-C18:0) | 3-Oxooctadecanoyl-[acyl-carrier protein] + H+ + NADPH ⇌ (R)-3-Hydroxyoctadecanoyl-[acyl-carrier protein] + NADP+ | cytosol | 1.1.1.100 | B458_RS08500 | -
3-hydroxyacyl-[acyl-carrier-protein] dehydratase (n-C18:0) | (R)-3-Hydroxyoctadecanoyl-[acyl-carrier protein] → H2O + trans-octadec-2-enoyl-[acyl-carrier protein] | cytosol | 4.2.1.59 | - | -
enoyl-[acyl-carrier-protein] reductase (NADH) (n-C18:0) | H+ + NADH + trans-octadec-2-enoyl-[acyl-carrier protein] → NAD+ + Octadecanoyl-ACP (n-C18:0ACP) | cytosol | 1.3.1.9 | B458_RS17405 | -

Genes: B458_RS08500, B458_RS17280, B458_RS17275, B458_RS07625, B458_RS04715, B458_RS17405, B458_RS07905, B458_RS15315, B458_RS07915, B458_RS07645, B458_RS05020